Transport, periplasmatic in Escherichia coli PA34 (part 2 of 6)
Subsystem of AGORA2 Escherichia coli PA34, a genome-scale metabolic model of Escherichia coli PA34, version 2.01. It holds 1129 reactions.

- L-alanyl-L-aspartate [periplasm] + ATP [cytosol] + H2O [cytosol] => ADP [cytosol] + L-alanyl-L-aspartate [cytosol] + H+ [cytosol] + phosphate [cytosol]. L-alanyl-L-aspartate transport via ABC system, periplasmatic, no gene assigned.
- L-alanyl-L-glutamine [extracellular space] <=> L-alanyl-L-glutamine [periplasm]. L-alanyl-L-glutamine diffusion extracellular to periplasm, no gene assigned.
- L-alanyl-L-glutamine [periplasm] + ATP [cytosol] + H2O [cytosol] => ADP [cytosol] + L-alanyl-L-glutamine [cytosol] + H+ [cytosol] + phosphate [cytosol]. L-alanyl-L-glutamine transport via ABC system, periplasmatic, no gene assigned.
- L-alanyl-L-glutamate [extracellular space] <=> L-alanyl-L-glutamate [periplasm]. L-alanyl-L-glutamate diffusion extracellular to periplasm, no gene assigned.
- L-alanyl-L-glutamate [periplasm] + ATP [cytosol] + H2O [cytosol] => ADP [cytosol] + L-alanyl-L-glutamate [cytosol] + H+ [cytosol] + phosphate [cytosol]. L-alanyl-L-glutamate transport via ABC system, periplasmatic, no gene assigned.
- L-alanylglycine [extracellular space] <=> L-alanylglycine [periplasm]. L-alanylglycine diffusion extracellular to periplasm, no gene assigned.
- L-alanylglycine [periplasm] + ATP [cytosol] + H2O [cytosol] => ADP [cytosol] + L-alanylglycine [cytosol] + H+ [cytosol] + phosphate [cytosol]. L-alanylglycine transport via ABC system, periplasmatic, no gene assigned.
- L-alanyl-L-histidine [extracellular space] <=> L-alanyl-L-histidine [periplasm]. L-alanyl-L-histidine diffusion extracellular to periplasm, no gene assigned.
- L-alanyl-L-histidine [periplasm] + ATP [cytosol] + H2O [cytosol] => ADP [cytosol] + L-alanyl-L-histidine [cytosol] + H+ [cytosol] + phosphate [cytosol]. L-alanyl-L-histidine transport via ABC system, periplasmatic, no gene assigned.
- L-alanyl-L-leucine [extracellular space] <=> L-alanyl-L-leucine [periplasm]. L-alanyl-L-leucine diffusion extracellular to periplasm, no gene assigned.
- L-alanyl-L-leucine [periplasm] + ATP [cytosol] + H2O [cytosol] => ADP [cytosol] + L-alanyl-L-leucine [cytosol] + H+ [cytosol] + phosphate [cytosol]. L-alanyl-L-leucine transport via ABC system, periplasmatic, no gene assigned.
- L-alanyl-L-threonine [extracellular space] <=> L-alanyl-L-threonine [periplasm]. L-alanyl-L-threonine diffusion extracellular to periplasm, no gene assigned.
- L-alanyl-L-threonine [periplasm] + ATP [cytosol] + H2O [cytosol] => ADP [cytosol] + L-alanyl-L-threonine [cytosol] + H+ [cytosol] + phosphate [cytosol]. L-alanyl-L-threonine transport via ABC system, periplasmatic, no gene assigned.
- D-alanine [extracellular space] <=> D-alanine [periplasm]. D-alanine diffusion extracellular to periplasm, no gene assigned.
- D-alanine [periplasm] + H+ [periplasm] <=> D-alanine [cytosol] + H+ [cytosol]. D-Alanine Transport via Proton Symport, periplasmatic, no gene assigned.
- L-alanine [extracellular space] <=> L-alanine [periplasm]. L-alanine diffusion extracellular to periplasm, no gene assigned.
- L-alanine [periplasm] <=> L-alanine [cytosol]. Transport of Alanine via Pat4, periplasmatic, no gene assigned.
- L-alanine [periplasm] + H+ [periplasm] => L-alanine [cytosol] + H+ [cytosol]. L-alanine transport in via proton symport, periplasmatic, no gene assigned.
- Allantoin [extracellular space] <=> Allantoin [periplasm]. Allantoin diffusion extracellular to periplasm, no gene assigned.
- Allantoin [periplasm] + H+ [periplasm] <=> Allantoin [cytosol] + H+ [cytosol]. Allatoin transport in via proton symport, periplasmatic, no gene assigned.
- 4-Hydroxyalprazolam Glucuronide [extracellular space] <=> 4-Hydroxyalprazolam Glucuronide [periplasm]. 4-Hydroxyalprazolam Glucuronide diffusion extracellular to periplasm, no gene assigned.
- 4-Hydroxyalprazolam Glucuronide [periplasm] + H+ [periplasm] => 4-Hydroxyalprazolam Glucuronide [cytosol] + H+ [cytosol]. Glucuronate transport in via proton symport 4-Hydroxyalprazolam Glucuronide, periplasmatic, no gene assigned.
- 4-Hydroxyalprazolam [cytosol] => 4-Hydroxyalprazolam [periplasm]. beta-glucuronidase reaction product export 4-Hydroxyalprazolam, periplasmatic, no gene assigned.
- 4-Hydroxyalprazolam [extracellular space] <=> 4-Hydroxyalprazolam [periplasm]. 4-Hydroxyalprazolam diffusion extracellular to periplasm, no gene assigned.
- Alpha-Hydroxyalprazolam Glucuronide [extracellular space] <=> Alpha-Hydroxyalprazolam Glucuronide [periplasm]. Alpha-Hydroxyalprazolam Glucuronide diffusion extracellular to periplasm, no gene assigned.
- Alpha-Hydroxyalprazolam Glucuronide [periplasm] + H+ [periplasm] => Alpha-Hydroxyalprazolam Glucuronide [cytosol] + H+ [cytosol]. Glucuronate transport in via proton symport Alpha-Hydroxyalprazolam Glucuronide, periplasmatic, no gene assigned.
- Alpha-Hydroxyalprazolam [cytosol] => Alpha-Hydroxyalprazolam [periplasm]. beta-glucuronidase reaction product export Alpha-Hydroxyalprazolam, periplasmatic, no gene assigned.
- Alpha-Hydroxyalprazolam [extracellular space] <=> Alpha-Hydroxyalprazolam [periplasm]. Alpha-Hydroxyalprazolam diffusion extracellular to periplasm, no gene assigned.
- Desmethylalfentanil Glucuronide (AM14 Glucuronide) [extracellular space] <=> Desmethylalfentanil Glucuronide (AM14 Glucuronide) [periplasm]. Desmethylalfentanil Glucuronide (AM14 Glucuronide) diffusion extracellular to periplasm, no gene assigned.
- Desmethylalfentanil Glucuronide (AM14 Glucuronide) [periplasm] + H+ [periplasm] => Desmethylalfentanil Glucuronide (AM14 Glucuronide) [cytosol] + H+ [cytosol]. Glucuronate transport in via proton symport Desmethylalfentanil Glucuronide (AM14 Glucuronide), periplasmatic, no gene assigned.
- Desmethylalfentanil (AM14) [cytosol] => Desmethylalfentanil (AM14) [periplasm]. beta-glucuronidase reaction product export Desmethylalfentanil (AM14), periplasmatic, no gene assigned.
- Desmethylalfentanil (AM14) [extracellular space] <=> Desmethylalfentanil (AM14) [periplasm]. Desmethylalfentanil (AM14) diffusion extracellular to periplasm, no gene assigned.
- AM1c (cyclosporine) [cytosol] => AM1c (cyclosporine) [periplasm]. beta-glucuronidase reaction product export AM1c (cyclosporine), periplasmatic, no gene assigned.
- AM1c (cyclosporine) [extracellular space] <=> AM1c (cyclosporine) [periplasm]. AM1c (cyclosporine) diffusion extracellular to periplasm, no gene assigned.
- AM1c-glucuronide (cyclosporine) [extracellular space] <=> AM1c-glucuronide (cyclosporine) [periplasm]. AM1c-glucuronide (cyclosporine) diffusion extracellular to periplasm, no gene assigned.
- AM1c-glucuronide (cyclosporine) [periplasm] + H+ [periplasm] => AM1c-glucuronide (cyclosporine) [cytosol] + H+ [cytosol]. Glucuronate transport in via proton symport AM1c-glucuronide (cyclosporine), periplasmatic, no gene assigned.
- N-(4-Hydroxyphenyl)Propanamide Glucuronide (AM5 Glucuronide) [extracellular space] <=> N-(4-Hydroxyphenyl)Propanamide Glucuronide (AM5 Glucuronide) [periplasm]. N-(4-Hydroxyphenyl)Propanamide Glucuronide (AM5 Glucuronide) diffusion extracellular to periplasm, no gene assigned.
- N-(4-Hydroxyphenyl)Propanamide Glucuronide (AM5 Glucuronide) [periplasm] + H+ [periplasm] => N-(4-Hydroxyphenyl)Propanamide Glucuronide (AM5 Glucuronide) [cytosol] + H+ [cytosol]. Glucuronate transport in via proton symport N-(4-Hydroxyphenyl)Propanamide Glucuronide (AM5 Glucuronide), periplasmatic, no gene assigned.
- N-(4-Hydroxyphenyl)Propanamide (AM5) [cytosol] => N-(4-Hydroxyphenyl)Propanamide (AM5) [periplasm]. beta-glucuronidase reaction product export N-(4-Hydroxyphenyl)Propanamide (AM5), periplasmatic, no gene assigned.
- N-(4-Hydroxyphenyl)Propanamide (AM5) [extracellular space] <=> N-(4-Hydroxyphenyl)Propanamide (AM5) [periplasm]. N-(4-Hydroxyphenyl)Propanamide (AM5) diffusion extracellular to periplasm, no gene assigned.
- Desmethylnoralfentanil Glucuronide (AM6 Glucuronide) [extracellular space] <=> Desmethylnoralfentanil Glucuronide (AM6 Glucuronide) [periplasm]. Desmethylnoralfentanil Glucuronide (AM6 Glucuronide) diffusion extracellular to periplasm, no gene assigned.
- Desmethylnoralfentanil Glucuronide (AM6 Glucuronide) [periplasm] + H+ [periplasm] => Desmethylnoralfentanil Glucuronide (AM6 Glucuronide) [cytosol] + H+ [cytosol]. Glucuronate transport in via proton symport Desmethylnoralfentanil Glucuronide (AM6 Glucuronide), periplasmatic, no gene assigned.
- Desmethylnoralfentanil (AM6) [cytosol] => Desmethylnoralfentanil (AM6) [periplasm]. beta-glucuronidase reaction product export Desmethylnoralfentanil (AM6), periplasmatic, no gene assigned.
- Desmethylnoralfentanil (AM6) [extracellular space] <=> Desmethylnoralfentanil (AM6) [periplasm]. Desmethylnoralfentanil (AM6) diffusion extracellular to periplasm, no gene assigned.
- Carboxylamiodarone Glucuronide (M19) [extracellular space] <=> Carboxylamiodarone Glucuronide (M19) [periplasm]. Carboxylamiodarone Glucuronide (M19) diffusion extracellular to periplasm, no gene assigned.
- Carboxylamiodarone Glucuronide (M19) [periplasm] + H+ [periplasm] => Carboxylamiodarone Glucuronide (M19) [cytosol] + H+ [cytosol]. Glucuronate transport in via proton symport Carboxylamiodarone Glucuronide (M19), periplasmatic, no gene assigned.
- Carboxylamiodarone (M12) [cytosol] => Carboxylamiodarone (M12) [periplasm]. beta-glucuronidase reaction product export Carboxylamiodarone (M12), periplasmatic, no gene assigned.
- Carboxylamiodarone (M12) [extracellular space] <=> Carboxylamiodarone (M12) [periplasm]. Carboxylamiodarone (M12) diffusion extracellular to periplasm, no gene assigned.
- Amiodarone Glucuronide (M16) [extracellular space] <=> Amiodarone Glucuronide (M16) [periplasm]. Amiodarone Glucuronide (M16) diffusion extracellular to periplasm, no gene assigned.
- Amiodarone Glucuronide (M16) [periplasm] + H+ [periplasm] => Amiodarone Glucuronide (M16) [cytosol] + H+ [cytosol]. Glucuronate transport in via proton symport Amiodarone Glucuronide (M16), periplasmatic, no gene assigned.
- Amiodarone [cytosol] => Amiodarone [periplasm]. beta-glucuronidase reaction product export Amiodarone, periplasmatic, no gene assigned.
- Amiodarone [extracellular space] <=> Amiodarone [periplasm]. Amiodarone diffusion extracellular to periplasm, no gene assigned.
- Amantadine M6 Glucuronide [extracellular space] <=> Amantadine M6 Glucuronide [periplasm]. Amantadine M6 Glucuronide diffusion extracellular to periplasm, no gene assigned.
- Amantadine M6 Glucuronide [periplasm] + H+ [periplasm] => Amantadine M6 Glucuronide [cytosol] + H+ [cytosol]. Glucuronate transport in via proton symport Amantadine M6 Glucuronide, periplasmatic, no gene assigned.
- Oxidation Product Of M3 M6 [cytosol] => Oxidation Product Of M3 M6 [periplasm]. beta-glucuronidase reaction product export Oxidation Product Of M3 M6, periplasmatic, no gene assigned.
- Oxidation Product Of M3 M6 [extracellular space] <=> Oxidation Product Of M3 M6 [periplasm]. Oxidation Product Of M3 M6 diffusion extracellular to periplasm, no gene assigned.
- 4-Aminobenzoylglycine Glucuronide [extracellular space] <=> 4-Aminobenzoylglycine Glucuronide [periplasm]. 4-Aminobenzoylglycine Glucuronide diffusion extracellular to periplasm, no gene assigned.
- 4-Aminobenzoylglycine Glucuronide [periplasm] + H+ [periplasm] => 4-Aminobenzoylglycine Glucuronide [cytosol] + H+ [cytosol]. Glucuronate transport in via proton symport 4-Aminobenzoylglycine Glucuronide, periplasmatic, no gene assigned.
- 4-Aminobenzoylglycine [cytosol] => 4-Aminobenzoylglycine [periplasm]. beta-glucuronidase reaction product export 4-Aminobenzoylglycine, periplasmatic, no gene assigned.
- 4-Aminobenzoylglycine [extracellular space] <=> 4-Aminobenzoylglycine [periplasm]. 4-Aminobenzoylglycine diffusion extracellular to periplasm, no gene assigned.
- 7-Amino Nitrozepam [extracellular space] <=> 7-Amino Nitrozepam [periplasm]. 7-Amino Nitrozepam diffusion extracellular to periplasm, no gene assigned.
- L-arabinose [extracellular space] <=> L-arabinose [periplasm]. L-arabinose diffusion extracellular to periplasm, no gene assigned.
- L-arabinose [periplasm] + ATP [cytosol] + H2O [cytosol] => ADP [cytosol] + L-arabinose [cytosol] + H+ [cytosol] + phosphate [cytosol]. L-arabinose transport via ABC system, periplasmatic (EC 3.6.3.17), no gene assigned.
- Arbutin [extracellular space] <=> Arbutin [periplasm]. Arbutin diffusion extracellular to periplasm, no gene assigned.
- Arbutin [periplasm] + Phosphoenolpyruvate [cytosol] => Arbutin 6-phosphate [cytosol] + Pyruvate [cytosol]. arbutin transport via PEP:Pyr PTS, periplasmatic, no gene assigned.
- L-arginine [extracellular space] <=> L-arginine [periplasm]. L-arginine diffusion extracellular to periplasm, no gene assigned.
- L-arginine [periplasm] + Ornithine [cytosol] <=> L-arginine [cytosol] + Ornithine [periplasm]. Y+Lat2 Utilized Transport, periplasmatic, no gene assigned.
- ATP [cytosol] + H2O [cytosol] + Ornithine [periplasm] => ADP [cytosol] + H+ [cytosol] + Ornithine [cytosol] + phosphate [cytosol]. ornithine transport via ABC system, periplasmatic (EC 3.6.3.21), no gene assigned.
- Ornithine [cytosol] + Putrescine [periplasm] <=> Ornithine [periplasm] + Putrescine [cytosol]. putrescine/ornithine antiporter, periplasmatic, no gene assigned.
- Ornithine [extracellular space] <=> Ornithine [periplasm]. Ornithine diffusion extracellular to periplasm, no gene assigned.
- Putrescine [cytosol] => Putrescine [periplasm]. putrescine excretion (cytosol to extracellular), periplasmatic, no gene assigned.
- ATP [cytosol] + H2O [cytosol] + Putrescine [periplasm] => ADP [cytosol] + H+ [cytosol] + phosphate [cytosol] + Putrescine [cytosol]. Putrescine-ABC transport, periplasmatic (EC 3.6.3.31), no gene assigned.
- H+ [periplasm] + Putrescine [periplasm] => H+ [cytosol] + Putrescine [cytosol]. putrescine transport in via proton symport, periplasmatic, no gene assigned.
- Putrescine [extracellular space] <=> Putrescine [periplasm]. Putrescine diffusion extracellular to periplasm, no gene assigned.
- L-asparagine [extracellular space] <=> L-asparagine [periplasm]. L-asparagine diffusion extracellular to periplasm, no gene assigned.
- L-asparagine [periplasm] + H+ [periplasm] <=> L-asparagine [cytosol] + H+ [cytosol]. L-asparagine reversible transport via proton symport, periplasmatic, no gene assigned.
- arsenite [extracellular space] <=> arsenite [periplasm]. arsenite diffusion extracellular to periplasm, no gene assigned.
- arsenite [periplasm] <=> arsenite [cytosol]. arsenite transport via diffusion, periplasmatic, no gene assigned.
- arsenate [extracellular space] <=> arsenate [periplasm]. arsenate diffusion extracellular to periplasm, no gene assigned.
- arsenate [periplasm] <=> arsenate [cytosol]. Arsenate transport via permease, periplasmatic, no gene assigned.
- L-aspartate [extracellular space] <=> L-aspartate [periplasm]. L-aspartate diffusion extracellular to periplasm, no gene assigned.
- L-aspartate [periplasm] + ATP [cytosol] + H2O [cytosol] => ADP [cytosol] + L-aspartate [cytosol] + H+ [cytosol] + phosphate [cytosol]. L-aspartate transport via ABC system, periplasmatic (EC 3.6.3.21), no gene assigned.
- L-aspartate [periplasm] + 2 H+ [periplasm] => L-aspartate [cytosol] + 2 H+ [cytosol]. Aspartate transport via proton symport (2 H) irreversible, periplasmatic, no gene assigned.
- L-aspartate [periplasm] + 3 H+ [periplasm] => L-aspartate [cytosol] + 3 H+ [cytosol]. L-asparate transport via proton symport (3 H), periplasmatic, no gene assigned.
- atorvastatin-acid [cytosol] => atorvastatin-acid [periplasm]. beta-glucuronidase reaction product export atorvastatin-acid, periplasmatic, no gene assigned.
- atorvastatin-acid [extracellular space] <=> atorvastatin-acid [periplasm]. atorvastatin-acid diffusion extracellular to periplasm, no gene assigned.
- atorvastatin-acyl-glucuronide / G2 [extracellular space] <=> atorvastatin-acyl-glucuronide / G2 [periplasm]. atorvastatin-acyl-glucuronide / G2 diffusion extracellular to periplasm, no gene assigned.
- atorvastatin-acyl-glucuronide / G2 [periplasm] + H+ [periplasm] => atorvastatin-acyl-glucuronide / G2 [cytosol] + H+ [cytosol]. Glucuronate transport in via proton symport atorvastatin-acyl-glucuronide / G2, periplasmatic, no gene assigned.
- atorvastatin-ether-glucuronide -G1 [extracellular space] <=> atorvastatin-ether-glucuronide -G1 [periplasm]. atorvastatin-ether-glucuronide -G1 diffusion extracellular to periplasm, no gene assigned.
- atorvastatin-ether-glucuronide -G1 [periplasm] + H+ [periplasm] => atorvastatin-ether-glucuronide -G1 [cytosol] + H+ [cytosol]. Glucuronate transport in via proton symport atorvastatin-ether-glucuronide -G1, periplasmatic, no gene assigned.
- atorvastatin-lactone-ether-glucuronide / G3 [extracellular space] <=> atorvastatin-lactone-ether-glucuronide / G3 [periplasm]. atorvastatin-lactone-ether-glucuronide / G3 diffusion extracellular to periplasm, no gene assigned.
- atorvastatin-lactone-ether-glucuronide / G3 [periplasm] + H+ [periplasm] => atorvastatin-lactone-ether-glucuronide / G3 [cytosol] + H+ [cytosol]. Glucuronate transport in via proton symport atorvastatin-lactone-ether-glucuronide / G3, periplasmatic, no gene assigned.
- atorvastatin-lactone [cytosol] => atorvastatin-lactone [periplasm]. beta-glucuronidase reaction product export atorvastatin-lactone, periplasmatic, no gene assigned.
- atorvastatin-lactone [extracellular space] <=> atorvastatin-lactone [periplasm]. atorvastatin-lactone diffusion extracellular to periplasm, no gene assigned.
- Bis-(P-Hydroxy-Phenyl)-Pyridyl-2-Methane Glucuronide [extracellular space] <=> Bis-(P-Hydroxy-Phenyl)-Pyridyl-2-Methane Glucuronide [periplasm]. Bis-(P-Hydroxy-Phenyl)-Pyridyl-2-Methane Glucuronide diffusion extracellular to periplasm, no gene assigned.
- Bis-(P-Hydroxy-Phenyl)-Pyridyl-2-Methane Glucuronide [periplasm] + H+ [periplasm] => Bis-(P-Hydroxy-Phenyl)-Pyridyl-2-Methane Glucuronide [cytosol] + H+ [cytosol]. Glucuronate transport in via proton symport Bis-(P-Hydroxy-Phenyl)-Pyridyl-2-Methane Glucuronide, periplasmatic, no gene assigned.
- (Bis-(P-Hydroxyphenyl)-Pyridyl-2-Methane [cytosol] => (Bis-(P-Hydroxyphenyl)-Pyridyl-2-Methane [periplasm]. beta-glucuronidase reaction product export (Bis-(P-Hydroxyphenyl)-Pyridyl-2-Methane, periplasmatic, no gene assigned.
- (Bis-(P-Hydroxyphenyl)-Pyridyl-2-Methane [extracellular space] <=> (Bis-(P-Hydroxyphenyl)-Pyridyl-2-Methane [periplasm]. (Bis-(P-Hydroxyphenyl)-Pyridyl-2-Methane diffusion extracellular to periplasm, no gene assigned.
- BILR 355 [cytosol] => BILR 355 [periplasm]. beta-glucuronidase reaction product export BILR 355, periplasmatic, no gene assigned.
- BILR 355 [extracellular space] <=> BILR 355 [periplasm]. BILR 355 diffusion extracellular to periplasm, no gene assigned.
- BILR M10 [extracellular space] <=> BILR M10 [periplasm]. BILR M10 diffusion extracellular to periplasm, no gene assigned.
- BILR M10 [periplasm] + H+ [periplasm] => BILR M10 [cytosol] + H+ [cytosol]. Glucuronate transport in via proton symport BILR M10, periplasmatic, no gene assigned.
- BILR M12 [extracellular space] <=> BILR M12 [periplasm]. BILR M12 diffusion extracellular to periplasm, no gene assigned.
- BILR M12 [periplasm] + H+ [periplasm] => BILR M12 [cytosol] + H+ [cytosol]. Glucuronate transport in via proton symport BILR M12, periplasmatic, no gene assigned.
- BILR M14 [cytosol] => BILR M14 [periplasm]. beta-glucuronidase reaction product export BILR M14, periplasmatic, no gene assigned.
- BILR M14 [extracellular space] <=> BILR M14 [periplasm]. BILR M14 diffusion extracellular to periplasm, no gene assigned.
- BILR M15 [extracellular space] <=> BILR M15 [periplasm]. BILR M15 diffusion extracellular to periplasm, no gene assigned.
- BILR M15 [periplasm] + H+ [periplasm] => BILR M15 [cytosol] + H+ [cytosol]. Glucuronate transport in via proton symport BILR M15, periplasmatic, no gene assigned.
- BILR M16 [extracellular space] <=> BILR M16 [periplasm]. BILR M16 diffusion extracellular to periplasm, no gene assigned.
- BILR M16 [periplasm] + H+ [periplasm] => BILR M16 [cytosol] + H+ [cytosol]. Glucuronate transport in via proton symport BILR M16, periplasmatic, no gene assigned.
- BILR M7 [cytosol] => BILR M7 [periplasm]. beta-glucuronidase reaction product export BILR M7, periplasmatic, no gene assigned.
- BILR M7 [extracellular space] <=> BILR M7 [periplasm]. BILR M7 diffusion extracellular to periplasm, no gene assigned.
- Bosentan Glucuronide [extracellular space] <=> Bosentan Glucuronide [periplasm]. Bosentan Glucuronide diffusion extracellular to periplasm, no gene assigned.
- Bosentan Glucuronide [periplasm] + H+ [periplasm] => Bosentan Glucuronide [cytosol] + H+ [cytosol]. Glucuronate transport in via proton symport Bosentan Glucuronide, periplasmatic, no gene assigned.
- Bosentan [cytosol] => Bosentan [periplasm]. beta-glucuronidase reaction product export Bosentan, periplasmatic, no gene assigned.
- Bosentan [extracellular space] <=> Bosentan [periplasm]. Bosentan diffusion extracellular to periplasm, no gene assigned.
- Biotin [extracellular space] <=> Biotin [periplasm]. Biotin diffusion extracellular to periplasm, no gene assigned.
- Biotin [periplasm] <=> Biotin [cytosol]. Biotin uptake via permease (reversible), periplasmatic, no gene assigned.
- butanesulfonate [extracellular space] <=> butanesulfonate [periplasm]. butanesulfonate diffusion extracellular to periplasm, no gene assigned.
- ATP [cytosol] + butanesulfonate [periplasm] + H2O [cytosol] => ADP [cytosol] + butanesulfonate [cytosol] + H+ [cytosol] + phosphate [cytosol]. butanesulfonate transport via ABC system, periplasmatic, no gene assigned.
- Benzamide [periplasm] + H+ [periplasm] <=> Benzamide [cytosol] + H+ [cytosol]. Benzamide transport via proton symport, periplasm, no gene assigned.
- Benzoic Acid Glucuronide [extracellular space] <=> Benzoic Acid Glucuronide [periplasm]. Benzoic Acid Glucuronide diffusion extracellular to periplasm, no gene assigned.
- Benzoic Acid Glucuronide [periplasm] + H+ [periplasm] => Benzoic Acid Glucuronide [cytosol] + H+ [cytosol]. Glucuronate transport in via proton symport Benzoic Acid Glucuronide, periplasmatic, no gene assigned.
- benzoate [cytosol] => benzoate [periplasm]. beta-glucuronidase reaction product export Benzoate, periplasmatic, no gene assigned.
- benzoate [extracellular space] <=> benzoate [periplasm]. benzoate diffusion extracellular to periplasm, no gene assigned.
- chenodeoxycholate [extracellular space] <=> chenodeoxycholate [periplasm]. chenodeoxycholate diffusion extracellular to periplasm, no gene assigned.
- chenodeoxycholate [periplasm] + H+ [periplasm] <=> chenodeoxycholate [cytosol] + H+ [cytosol]. Bile acid transport, chenodeoxycholate, periplasmatic, no gene assigned.
- calcium(2+) [extracellular space] <=> calcium(2+) [periplasm]. calcium(2+) diffusion extracellular to periplasm (EC 3.6.3.8), no gene assigned.
- calcium(2+) [periplasm] + H+ [cytosol] => calcium(2+) [cytosol] + H+ [periplasm]. Calcium transport via proton antiport, irreversible, periplasmatic, no gene assigned.
- S-carboxy ibuprofen glucuronide [extracellular space] <=> S-carboxy ibuprofen glucuronide [periplasm]. S-carboxy ibuprofen glucuronide diffusion extracellular to periplasm, no gene assigned.
- S-carboxy ibuprofen glucuronide [periplasm] + H+ [periplasm] => S-carboxy ibuprofen glucuronide [cytosol] + H+ [cytosol]. Glucuronate transport in via proton symport (in),S-carboxy ibuprofen glucuronide, periplasmatic, no gene assigned.
- S-carboxy ibuprofen [cytosol] => S-carboxy ibuprofen [periplasm]. beta-glucuronidase reaction product export,S-carboxy ibuprofen, periplasmatic, no gene assigned.
- S-carboxy ibuprofen [extracellular space] <=> S-carboxy ibuprofen [periplasm]. S-carboxy ibuprofen diffusion extracellular to periplasm, no gene assigned.
- Cob(I)alamin [extracellular space] <=> Cob(I)alamin [periplasm]. Cob(I)alamin diffusion extracellular to periplasm, no gene assigned.
- ATP [cytosol] + Cob(I)alamin [periplasm] + H2O [cytosol] => ADP [cytosol] + Cob(I)alamin [cytosol] + H+ [cytosol] + phosphate [cytosol]. Cob(1)alamin transport via ABC system, periplasmatic (EC 3.6.3.33), no gene assigned.
- Cob(I)alamin [cytosol] => Cob(I)alamin [periplasm]. Cobalamin secretion, periplasmatic, no gene assigned.
- Cob(II)alamin [extracellular space] <=> Cob(II)alamin [periplasm]. Cob(II)alamin diffusion extracellular to periplasm, no gene assigned.
- ATP [cytosol] + Cob(II)alamin [periplasm] + H2O [cytosol] => ADP [cytosol] + Cob(II)alamin [cytosol] + H+ [cytosol] + phosphate [cytosol]. Cob(II)alamin transport via ABC system, periplasmatic, no gene assigned.
- Carbamazepine Glucuronide [extracellular space] <=> Carbamazepine Glucuronide [periplasm]. Carbamazepine Glucuronide diffusion extracellular to periplasm, no gene assigned.
- Carbamazepine Glucuronide [periplasm] + H+ [periplasm] => Carbamazepine Glucuronide [cytosol] + H+ [cytosol]. Glucuronate transport in via proton symport Carbamazepine Glucuronide, periplasmatic, no gene assigned.
- Carbamazepine [cytosol] => Carbamazepine [periplasm]. beta-glucuronidase reaction product export Carbamazepine, periplasmatic, no gene assigned.
- Carbamazepine [extracellular space] <=> Carbamazepine [periplasm]. Carbamazepine diffusion extracellular to periplasm, no gene assigned.
- ATP [cytosol] + Cadmium [cytosol] + H2O [cytosol] => ADP [cytosol] + Cadmium [periplasm] + H+ [cytosol] + phosphate [cytosol]. cadmium transport out via ABC system, periplasmatic, no gene assigned.
- Cadmium [extracellular space] <=> Cadmium [periplasm]. Cadmium diffusion extracellular to periplasm, no gene assigned.
- CD6168 Glucuronide [extracellular space] <=> CD6168 Glucuronide [periplasm]. CD6168 Glucuronide diffusion extracellular to periplasm, no gene assigned.
- CD6168 Glucuronide [periplasm] + H+ [periplasm] => CD6168 Glucuronide [cytosol] + H+ [cytosol]. Glucuronate transport in via proton symport CD6168 Glucuronide, periplasmatic, no gene assigned.
- CD6168 [cytosol] => CD6168 [periplasm]. beta-glucuronidase reaction product export CD6168, periplasmatic, no gene assigned.
- CD6168 [extracellular space] <=> CD6168 [periplasm]. CD6168 diffusion extracellular to periplasm, no gene assigned.
- L-cysteinylglycine [extracellular space] <=> L-cysteinylglycine [periplasm]. L-cysteinylglycine diffusion extracellular to periplasm, no gene assigned.
- ATP [cytosol] + L-cysteinylglycine [periplasm] + H2O [cytosol] => ADP [cytosol] + L-cysteinylglycine [cytosol] + H+ [cytosol] + phosphate [cytosol]. L-cysteinylglycine transport via ABC system, periplasmatic, no gene assigned.
- Chloramphenicol 3-Glucuronide [extracellular space] <=> Chloramphenicol 3-Glucuronide [periplasm]. Chloramphenicol 3-Glucuronide diffusion extracellular to periplasm, no gene assigned.
- Chloramphenicol 3-Glucuronide [periplasm] + H+ [periplasm] => Chloramphenicol 3-Glucuronide [cytosol] + H+ [cytosol]. Glucuronate transport in via proton symport Chloramphenicol 3-Glucuronide, periplasmatic, no gene assigned.
- Chloramphenicol [cytosol] => Chloramphenicol [periplasm]. beta-glucuronidase reaction product export Chloramphenicol, periplasmatic, no gene assigned.
- Chloramphenicol [extracellular space] <=> Chloramphenicol [periplasm]. Chloramphenicol diffusion extracellular to periplasm, no gene assigned.
- Cholate [extracellular space] <=> Cholate [periplasm]. Cholate diffusion extracellular to periplasm, no gene assigned.
- Cholate [periplasm] + H+ [periplasm] <=> Cholate [cytosol] + H+ [cytosol]. Bile acid transport, cholate, periplasmatic, no gene assigned.
- Choline [extracellular space] <=> Choline [periplasm]. Choline diffusion extracellular to periplasm, no gene assigned.
- Choline [periplasm] + H+ [periplasm] <=> Choline [cytosol] + H+ [cytosol]. choline transport via proton symport, reversible, periplasmatic, no gene assigned.
- Citrate [extracellular space] <=> Citrate [periplasm]. Citrate diffusion extracellular to periplasm, no gene assigned.
- Citrate [periplasm] + Succinate [cytosol] <=> Citrate [cytosol] + Succinate [periplasm]. Citrate transport via succinate antiport, periplasmatic, no gene assigned.
- 2 H+ [periplasm] + Succinate [periplasm] => 2 H+ [cytosol] + Succinate [cytosol]. succinate transport via proton symport (2 H), periplasmatic, no gene assigned.
- Succinate [cytosol] <=> Succinate [periplasm]. Succinate transport via diffusion, periplasmatic, no gene assigned.
- 3 H+ [periplasm] + Succinate [periplasm] => 3 H+ [cytosol] + Succinate [cytosol]. Succintate transport via proton symport (3 H), periplasmatic, no gene assigned.
- Succinate [extracellular space] <=> Succinate [periplasm]. Succinate diffusion extracellular to periplasm, no gene assigned.
- Carboxycelecoxib Glucuronide [extracellular space] <=> Carboxycelecoxib Glucuronide [periplasm]. Carboxycelecoxib Glucuronide diffusion extracellular to periplasm, no gene assigned.
- Carboxycelecoxib Glucuronide [periplasm] + H+ [periplasm] => Carboxycelecoxib Glucuronide [cytosol] + H+ [cytosol]. Glucuronate transport in via proton symport Carboxycelecoxib Glucuronide, periplasmatic, no gene assigned.
- Carboxycelecoxib [cytosol] => Carboxycelecoxib [periplasm]. beta-glucuronidase reaction product export Carboxycelecoxib, periplasmatic, no gene assigned.
- Carboxycelecoxib [extracellular space] <=> Carboxycelecoxib [periplasm]. Carboxycelecoxib diffusion extracellular to periplasm, no gene assigned.
- Celecoxib Glucuronide [extracellular space] <=> Celecoxib Glucuronide [periplasm]. Celecoxib Glucuronide diffusion extracellular to periplasm, no gene assigned.
- Celecoxib Glucuronide [periplasm] + H+ [periplasm] => Celecoxib Glucuronide [cytosol] + H+ [cytosol]. Glucuronate transport in via proton symport Celecoxib Glucuronide, periplasmatic, no gene assigned.
- Celecoxib [cytosol] => Celecoxib [periplasm]. beta-glucuronidase reaction product export Celecoxib, periplasmatic, no gene assigned.
- Celecoxib [extracellular space] <=> Celecoxib [periplasm]. Celecoxib diffusion extracellular to periplasm, no gene assigned.
- Clopidogrel Carboxylic Acid [cytosol] => Clopidogrel Carboxylic Acid [periplasm]. beta-glucuronidase reaction product export Clopidogrel Carboxylic Acid, periplasmatic, no gene assigned.
- Clopidogrel Carboxylic Acid [extracellular space] <=> Clopidogrel Carboxylic Acid [periplasm]. Clopidogrel Carboxylic Acid diffusion extracellular to periplasm, no gene assigned.
- Clopidogrel Acyl-Beta-D-Glucuronide [extracellular space] <=> Clopidogrel Acyl-Beta-D-Glucuronide [periplasm]. Clopidogrel Acyl-Beta-D-Glucuronide diffusion extracellular to periplasm, no gene assigned.
- Clopidogrel Acyl-Beta-D-Glucuronide [periplasm] + H+ [periplasm] => Clopidogrel Acyl-Beta-D-Glucuronide [cytosol] + H+ [cytosol]. Glucuronate transport in via proton symport Clopidogrel Acyl-Beta-D-Glucuronide, periplasmatic, no gene assigned.
- Chloride [extracellular space] <=> Chloride [periplasm]. Chloride diffusion extracellular to periplasm, no gene assigned.
- Chloride [periplasm] <=> Chloride [cytosol]. Major Facilitator(MFS) TCDB:2.A.1.14.6, periplasmatic, no gene assigned.
- CO2 [extracellular space] <=> CO2 [periplasm]. carbon dioxide diffusion extracellular to periplasm, no gene assigned.
- CO2 [periplasm] <=> CO2 [cytosol]. CO2 Transporter via Diffusion, periplasmatic, no gene assigned.
- Co2+ [extracellular space] <=> Co2+ [periplasm]. Co2+ diffusion extracellular to periplasm, no gene assigned.
- Co2+ [cytosol] <=> Co2+ [periplasm]. cobalt transport in/out via permease (no H+), periplasmatic, no gene assigned.
- L-Carnitine [extracellular space] <=> L-Carnitine [periplasm]. L-Carnitine diffusion extracellular to periplasm, no gene assigned.
- L-Carnitine [periplasm] + gamma-butyrobetaine [cytosol] <=> L-Carnitine [cytosol] + gamma-butyrobetaine [periplasm]. Carnitine/butyrobetaine antiporter, periplasmatic, no gene assigned.
- gamma-butyrobetaine [extracellular space] <=> gamma-butyrobetaine [periplasm]. gamma-butyrobetaine diffusion extracellular to periplasm, no gene assigned.
- cerivastatin-M1 [cytosol] => cerivastatin-M1 [periplasm]. beta-glucuronidase reaction product export cerivastatin-M1, periplasmatic, no gene assigned.
- cerivastatin-M1 [extracellular space] <=> cerivastatin-M1 [periplasm]. cerivastatin-M1 diffusion extracellular to periplasm, no gene assigned.
- cerivastatin-M23 [cytosol] => cerivastatin-M23 [periplasm]. beta-glucuronidase reaction product export cerivastatin-M23, periplasmatic, no gene assigned.
- cerivastatin-M23 [extracellular space] <=> cerivastatin-M23 [periplasm]. cerivastatin-M23 diffusion extracellular to periplasm, no gene assigned.
- cytosine [extracellular space] <=> cytosine [periplasm]. cytosine diffusion extracellular to periplasm, no gene assigned.
- cytosine [periplasm] + H+ [periplasm] => cytosine [cytosol] + H+ [cytosol]. cytosine transport in via proton symport, periplasmatic, no gene assigned.
- crotonobetaine [extracellular space] <=> crotonobetaine [periplasm]. crotonobetaine diffusion extracellular to periplasm, no gene assigned.
- crotonobetaine [cytosol] => crotonobetaine [periplasm]. Crotonobetaine transport, periplasmatic, no gene assigned.
- Cu2+ [extracellular space] <=> Cu2+ [periplasm]. Cu2+ diffusion extracellular to periplasm, no gene assigned.
- ATP [cytosol] + Cu2+ [periplasm] + H2O [cytosol] => ADP [cytosol] + Cu2+ [cytosol] + H+ [cytosol] + phosphate [cytosol]. Copper transport via ABC system, periplasmatic, no gene assigned.